One subsystem of model_Lplantarum_sampler (BioSystemsUM/merlinv4_paper), a genome-scale metabolic model of Lactiplantibacillus plantarum WCFS1: 13 reactions and 16 genes.

1. (S)-Malate + NAD+ <=> Oxaloacetate + NADH + H+, EC 1.1.1.37, 1.1.1.299
   NAD+ + (S)-Malate <-> H+ + NADH + Oxaloacetate  (inside)
   Genes: lp_3150 or lp_1082

2. ATP + Oxaloacetate <=> ADP + Phosphoenolpyruvate + CO2, EC 4.1.1.49
   ATP + Oxaloacetate <-> Phosphoenolpyruvate + ADP + CO2  (inside)
   Genes: lp_3418

3. L-Aspartate + 2-Oxoglutarate <=> Oxaloacetate + L-Glutamate, EC 2.6.1.1
   L-Aspartate + 2-Oxoglutarate <-> L-Glutamate + Oxaloacetate  (inside)
   Genes: lp_1739

4. D-Fructose 1,6-bisphosphate <=> Glycerone phosphate + D-Glyceraldehyde 3-phosphate, EC 4.1.2.13
   D-Fructose 1,6-bisphosphate <-> Glycerone phosphate + D-Glyceraldehyde 3-phosphate  (inside)
   Genes: lp_0330

5. D-Glyceraldehyde 3-phosphate <=> Glycerone phosphate, EC 5.3.1.1
   D-Glyceraldehyde 3-phosphate <-> Glycerone phosphate  (inside)
   Genes: lp_0791

6. Sedoheptulose 1,7-bisphosphate <=> Glycerone phosphate + D-Erythrose 4-phosphate, EC 4.1.2.13
   Sedoheptulose 1,7-bisphosphate <-> Glycerone phosphate + D-Erythrose 4-phosphate  (inside)
   Genes: lp_0330

7. D-Fructose 6-phosphate + D-Glyceraldehyde 3-phosphate <=> D-Erythrose 4-phosphate + D-Xylulose 5-phosphate, EC 2.2.1.1
   D-Fructose 6-phosphate + D-Glyceraldehyde 3-phosphate <-> D-Xylulose 5-phosphate + D-Erythrose 4-phosphate  (inside)
   Genes: lp_3135 or lp_1083 or lp_3538 or lp_0491 or lp_0489

8. D-Ribulose 5-phosphate <=> D-Xylulose 5-phosphate, EC 5.1.3.1
   D-Ribulose 5-phosphate <-> D-Xylulose 5-phosphate  (inside)
   Genes: lp_1621

9. Sedoheptulose 7-phosphate + D-Glyceraldehyde 3-phosphate <=> D-Ribose 5-phosphate + D-Xylulose 5-phosphate, EC 2.2.1.1
   Sedoheptulose 7-phosphate + D-Glyceraldehyde 3-phosphate <-> D-Xylulose 5-phosphate + D-Ribose 5-phosphate  (inside)
   Genes: lp_0491 or lp_0489 or lp_3538 or lp_1083 or lp_3135

10. D-Ribose 5-phosphate <=> D-Ribulose 5-phosphate, EC 5.3.1.6
   D-Ribose 5-phosphate <-> D-Ribulose 5-phosphate  (inside)
   Genes: lp_0602

11. D-Glyceraldehyde 3-phosphate + Orthophosphate + NAD+ <=> 3-Phospho-D-glyceroyl phosphate + NADH + H+, EC 1.2.1.59, 1.2.1.12
   NAD+ + Orthophosphate + D-Glyceraldehyde 3-phosphate <-> H+ + NADH + 3-Phospho-D-glyceroyl phosphate  (inside)
   Genes: lp_0789

12. ATP + 3-Phospho-D-glycerate <=> ADP + 3-Phospho-D-glyceroyl phosphate, EC 2.7.2.3
   ATP + 3-Phospho-D-glycerate <-> ADP + 3-Phospho-D-glyceroyl phosphate  (inside)
   Genes: lp_0790

13. (S)-Malate + NAD+ <=> Pyruvate + CO2 + NADH + H+, EC 1.1.1.38, 1.1.1.39
   NAD+ + (S)-Malate <-> H+ + NADH + Pyruvate + CO2  (inside)
   Genes: lp_1105

Subsystem: Carbon fixation in photosynthetic organisms